Lipopolysaccharide biosynthesis in Coxiella burnetii
Subsystem of 777.26 (emmamglass/PATHGENN), a genome-scale metabolic model of Coxiella burnetii. It holds 17 reactions and 19 genes.
The model file names no subsystems; reactions are grouped by the subsystem or pathway that their identifiers have in BiGG, VMH, KEGG or MetaCyc, so a group may be only a fragment of its pathway.
Identifiers like cbu:CBU_1489 are KEGG genes, often of other species, which seem to stand in for this genome's matching genes.

- H2O + UDP-2,3-bis(3-hydroxytetradecanoyl)glucosamine => UMP + 2 H+ + Lipid X in the cytosol. Udp-2,3-Diacylglucosamine Pyrophosphatase (EC 3.6.1.54), encoded by cbu:CBU_1489.
- UDP-2,3-bis(3-hydroxytetradecanoyl)glucosamine + Lipid X <=> Lipid A disaccharide + UDP in the cytosol. Udp-2,3-Bis(3-Hydroxytetradecanoyl)Glucosamine:2,3-Bis-(3-Hydroxytetradecanoyl)-Alpha-D-Glucosaminyl-1-Phosphate 2,3-Bis(3-Hydroxytetradecanoyl)-Glucosaminyltransferase (EC 2.4.1.182), encoded by cbu:CBU_0620 or bacc:BRDCF_p905.
- ATP + Lipid A disaccharide <=> ADP + H+ + Lipid IV(A) in the cytosol. Lipid-A 4'-Kinase (EC 2.7.1.130), encoded by cbs:COXBURSA331_A1092 or net:Neut_2110.
- Lipid IV(A) + CMP-KDO <=> KDO-lipid IV(A) + CMP + H+ in the cytosol. Cmp-3-Deoxy-D-Manno-Oct-2-Ulosonate:Lipid Iva 3-Deoxy-D-Manno-Oct-2-Ulosonate Transferase (EC 2.4.99.12), encoded by cbu:CBU_0063 or hor:Hore_18890 or hhl:Halha_2401.
- CMP-KDO + KDO-lipid IV(A) <=> kdo2-lipid iva + CMP + H+ in the cytosol. Cmp-3-Deoxy-D-Manno-Oct-2-Ulosonate:(Kdo)-Lipid Iva 3-Deoxy-D-Manno-Oct-2-Ulosonate Transferase (EC 2.4.99.13), encoded by cbu:CBU_0063 or hor:Hore_18890 or hhl:Halha_2401.
- (5R)-5-[(1R)-1-hydroxy-2-(phosphonatooxy)ethyl]-1-O-phosphonato-alpha-D-lyxopyranose + H2O <=> 1-O-phosphonato-D-glycero-alpha-D-manno-heptopyranose + Phosphate in the cytosol. D-Glycero-Alpha-D-Manno-Heptose 1,7-Bisphosphate 7-Phosphohydrolase (EC 3.1.3.83), encoded by cbs:COXBURSA331_A0791 or cbu:CBU_1996.
- Sedoheptulose7-phosphate <=> D-Glycero-D-manno-heptose7-phosphate in the cytosol. sedoheptulose 7-phosphate isomerase (EC 5.3.1.28), encoded by cbu:CBU_1743 or cbs:COXBURSA331_A0792.
- ATP + D-Glycero-D-manno-heptose7-phosphate <=> ADP + H+ + D-Glycero-D-manno-heptose1-7-bisphosphate in the cytosol. D-glycero-D-manno-heptose 7-phosphate kinase (EC 2.7.1.167), encoded by cbu:CBU_1655.
- D-Glycero-D-manno-heptose1-7-bisphosphate + H2O <=> D-Glycero-D-manno-heptose1-phosphate + Phosphate in the cytosol. D-Glycero-Beta-D-Manno-Heptose 1,7-Bisphosphate 7-Phosphohydrolase (EC 3.1.3.82), encoded by cbs:COXBURSA331_A0791 or cbu:CBU_1996.
- ATP + D-Glycero-D-manno-heptose1-phosphate => ADP-D-glycero-D-manno-heptose + PPi in the cytosol. D-glycero-D-manno-hepose 1-phosphate adenyltransferase (EC 2.7.7.70), encoded by cbu:CBU_1655.
- Sedoheptulose7-phosphate <=> (5R)-5-[(1R)-1-hydroxy-2-(phosphonatooxy)ethyl]-alpha-D-lyxopyranose in the cytosol. D-glycero-alpha-D-manno-heptose 7-phosphate aldose-ketose-isomerase (EC 5.3.1.28), encoded by cbu:CBU_1743 or cbs:COXBURSA331_A0792.
- D-Arabinose5-phosphate + H2O + Phosphoenolpyruvate => 3-Deoxy-D-manno-octulosonate8-phosphate + Phosphate in the cytosol. 2-Dehydro-3-deoxy-D-octonate-8-phosphate (EC 2.5.1.55, 4.1.2.16), encoded by cbs:COXBURSA331_A1866.
- H2O + 3-Deoxy-D-manno-octulosonate8-phosphate => Phosphate + KDO in the cytosol. 3-Deoxy-Manno-Octulosonate-8-Phosphatase (EC 3.1.3.45), encoded by cbu:CBU_0749.
- KDO + CTP => CMP-KDO + PPi + H+ in the cytosol. CTP:3-deoxy-D-manno-octulosonate cytidylyltransferase (EC 2.7.7.38), encoded by cbs:COXBURSA331_A0589.
- HMA + UDP-N-acetylglucosamine + H+ <=> UDP-3-O-(beta-hydroxymyristoyl)-N-acetylglucosamine + ACP in the cytosol. (R)-3-Hydroxytetradecanoly-[Acyl-Carrier-Protein]:Udp-N-Acetyl-Glucosamine 3-O-(3-Hydroxytetradecanoyl)Transferase (EC 2.3.1.129), encoded by cbu:CBU_0615.
- H2O + UDP-3-O-(beta-hydroxymyristoyl)-N-acetylglucosamine <=> UDP-3-O-(beta-hydroxymyristoyl)-D-glucosamine + Acetate in the cytosol. LpxC deacetylase (EC 3.5.1.108), encoded by cbu:CBU_0142.
- UDP-2,3-bis(3-hydroxytetradecanoyl)glucosamine + ACP <=> UDP-3-O-(beta-hydroxymyristoyl)-D-glucosamine + HMA in the cytosol. (3R)-3-Hydroxymyristoyl-[Acyl-Carrier Protein]:Udp-3-O-[(3R)-3-Hydroxymyristoyl]-Alpha-D-Glucosamine N-Acetyltransferase (EC 2.3.1.191), encoded by cbu:CBU_0613.